One subsystem of Symbiobacterium_thermophilum_IAM_14863_SEED_model (yw595/SEED), a genome-scale metabolic model of Symbiobacterium thermophilum IAM 14863: 3 reactions and 5 genes.

- L-Lysine ⇌ L-beta-Lysine in the cytosol. L-Lysine 2,3-aminomutase (EC 5.4.3.2), encoded by peg.34.
- L-beta-Lysine ⇌ (3S,5S)-3,5-Diaminocaproate in the cytosol. (3S)-3,6-Diaminohexanoate 5,6-aminomutase (EC 5.4.3.3), encoded by peg.36 and peg.37.
- L-Lysine + H+ → CO2 + Cadaverine in the cytosol. L-Lysine carboxy-lyase (EC 4.1.1.18), encoded by (peg.3129) or (peg.3137).

Genes: peg.34, peg.3129, peg.3137, peg.36, peg.37

Subsystem: Lysine degradation